Latilactobacillus_curvatus_ELA204023__testmultiplegenomes.RAST.fbamodel (TheMEMOLab/SalmonMicrobialGenomeAtlas_SMGA): Phenylalanine, tyrosine and tryptophan biosynthesis
Organism: Latilactobacillus curvatus
5 reactions and 5 genes.
The model file names no subsystems; reactions are grouped by the subsystem or pathway that their identifiers have in BiGG, VMH, KEGG or MetaCyc, so a group may be only a fragment of its pathway.

- ATP + Shikimate -> ADP + H+ + 3-phosphoshikimate in the cytosol_0. ATP:shikimate 3-phosphotransferase (EC 2.7.1.71), encoded by Latilactobacillus_curvatus_ELA204023__testmultiplegenomes.RAST.CDS.1743.
- NADP + Shikimate <-> NADPH + H+ + 3-Dehydroshikimate in the cytosol_0. Shikimate NADP plus 3 oxidoreductase (EC 1.1.1.25, 1.1.1.282), encoded by Latilactobacillus_curvatus_ELA204023__testmultiplegenomes.RAST.CDS.1746.
- H2O + Phosphoenolpyruvate + D-Erythrose4-phosphate -> Phosphate + DAHP in the cytosol_0. Phosphoenolpyruvate D erythrose 4 phosphate C 1 carboxyvinyltransferase phosphate hydrolysing 2 carboxy 2 oxoethyl forming (EC 2.5.1.54, 4.1.2.15), encoded by Latilactobacillus_curvatus_ELA204023__testmultiplegenomes.RAST.CDS.1745.
- DAHP -> Phosphate + 5-Dehydroquinate in the cytosol_0. 2 Dehydro 3 deoxy D arabino heptonate 7 phosphate phosphate lyase cyclyzing (EC 4.2.3.4), encoded by Latilactobacillus_curvatus_ELA204023__testmultiplegenomes.RAST.CDS.1744.
- 5-Dehydroquinate -> H2O + 3-Dehydroshikimate in the cytosol_0. 3-Dehydroquinate hydro-lyase (EC 4.2.1.10), encoded by Latilactobacillus_curvatus_ELA204023__testmultiplegenomes.RAST.CDS.1433.